One carbon pool by folate in an organism or community that the file does not name
Subsystem of draftMeliloti (diCenzo-GC/Tn-Core), a genome-scale metabolic model of an organism or community that the file does not name. It holds 11 reactions and 13 genes.
The model file names no subsystems; reactions are grouped by the subsystem or pathway that their identifiers have in BiGG, VMH, KEGG or MetaCyc, so a group may be only a fragment of its pathway.

reaction | equation | compartment | EC | gene rule | PMID
5-methyltetrahydrofolate:NADP+ oxidoreductase | NADP + 5-Methyltetrahydrofolate ⇌ H+ + NADPH + 5-10-Methylenetetrahydrofolate | cytosol | 1.5.1.20 | smc04340 or sma2143 or smc01843 | -
5,10-methylenetetrahydrofolate:NADP+ oxidoreductase | NADP + 5-10-Methylenetetrahydrofolate ⇌ NADPH + 5-10-Methenyltetrahydrofolate | cytosol | 1.5.1.5 | (smc02604 or smc03059) and (smc02604 or smc03059) | -
5,10-Methenyltetrahydrofolate 5-hydrolase(decyclizing) | H2O + 5-10-Methenyltetrahydrofolate ⇌ H+ + 10-Formyltetrahydrofolate | cytosol | 3.5.4.9 | smc02728 or ((smc03059 or smc02604) and (smc03059 or smc02604)) | -
Formate:tetrahydrofolate ligase (ADP-forming) | ATP + Formate + Tetrahydrofolate ⇌ ADP + Phosphate + 10-Formyltetrahydrofolate | cytosol | 6.3.4.3 | smc02728 | -
rxn03005 | 2 H+ + Tetrahydrofolate + N-Formyl-GAR ⇌ H2O + 5-10-Methenyltetrahydrofolate + GAR | cytosol | 2.1.2.2 | smc00614 | -
S Aminomethyldihydrolipoylprotein 6S tetrahydrofolate aminomethyltransferase ammonia forming | H2O + 5-10-Methenyltetrahydrofolate ⇌ H+ + 5-Formyltetrahydrofolate | cytosol | 2.1.2.10 | smc00614 | -
5-Formyltetrahydrofolate:L-glutamate N-formiminotransferase | L-Glutamate + 5-Formyltetrahydrofolate ⇌ H+ + N-Formyl-L-glutamate + Tetrahydrofolate | cytosol | 2.1.2.5 | smc01100 | -
5,6,7,8-Tetrahydrofolate:NADP+ oxidoreductase | NADP + Tetrahydrofolate ⇌ H+ + NADPH + Dihydrofolate | cytosol | 1.5.1.3 | smc00603 or (smc01442 or smc04173) | -
Dihydrofolate:NADP+ oxidoreductase | NADP + Dihydrofolate ⇌ H+ + NADPH + Folate | cytosol | 1.5.1.3 | smc00603 or (smc01442 or smc04173) | -
5-Formyltetrahydrofolate cyclo-ligase (ADP-forming) | ATP + 5-Formyltetrahydrofolate → ADP + Phosphate + 5-10-Methenyltetrahydrofolate | cytosol | 6.3.3.2 | smc02594 or smc03974 | -
5-methyltetrahydrofolate:NAD+ oxidoreductase | NAD + 5-Methyltetrahydrofolate ⇌ H+ + NADH + 5-10-Methylenetetrahydrofolate | cytosol | 1.5.1.20 | smc04340 or smc01843 or sma2143 | -